GCF_964239495.1 (pascalaldo/bigg_models_data): Galactose metabolism
Organism: an organism or community that the file does not name
4 reactions and 4 genes.
The model file names no subsystems; reactions are grouped by the subsystem or pathway that their identifiers have in BiGG, VMH, KEGG or MetaCyc, so a group may be only a fragment of its pathway.

reaction | equation | compartment | EC | gene rule | PMID
Galactose-6-phosphate isomerase | D-Galactose 6-phosphate <-> D-Tagatose 6-phosphate | cytosol | - | CLOINNGCF_964239495_02635 | -
CT6PT | CTP + D-Tagatose 6-phosphate -> CDP + H+ + D-Tagatose 1,6-biphosphate | cytosol | - | CLOINNGCF_964239495_15610 | -
UT6PT | D-Tagatose 6-phosphate + UTP -> H+ + D-Tagatose 1,6-biphosphate + UDP | cytosol | - | CLOINNGCF_964239495_15610 | -
Aldose 1-epimerase (galactose) | Beta D-Galactose -> D-Galactose | cytosol | 5.1.3.3 | CLOINNGCF_964239495_07415 or CLOINNGCF_964239495_09260 | -

Genes: CLOINNGCF_964239495_15610, CLOINNGCF_964239495_02635, CLOINNGCF_964239495_07415, CLOINNGCF_964239495_09260